Cardiolipin Biosynthesis CL(16:1(9Z)/14:0/16:1(9Z)/18:1(9Z)) (SMP0209370)

Organism: Homo sapiens
Category: Metabolite Pathway / Metabolic

Description:
Cardiolipin (CL) is an important component of the inner mitochondrial membrane where it constitutes about 20% of the total lipid composition. It is essential for the optimal function of numerous enzymes that are involved in mitochondrial energy metabolism (Wikipedia). Cardiolipin biosynthesis occurs mainly in the mitochondria, but there also exists an alternative synthesis route for CDP-diacylglycerol that takes place in the endoplasmic reticulum. This second route may supplement this pathway. All membrane-localized enzymes are coloured dark green in the image. First, dihydroxyacetone phosphate (or glycerone phosphate) from glycolysis is used by the cytosolic enzyme glycerol-3-phosphate dehydrogenase [NAD(+)] to synthesize sn-glycerol 3-phosphate. Second, the mitochondrial outer membrane enzyme glycerol-3-phosphate acyltransferase esterifies an acyl-group to the sn-1 position of sn-glycerol 3-phosphate to form 1-acyl-sn-glycerol 3-phosphate (lysophosphatidic acid or LPA). Third, the enzyme 1-acyl-sn-glycerol-3-phosphate acyltransferase converts LPA into phosphatidic acid (PA or 1,2-diacyl-sn-glycerol 3-phosphate) by esterifying an acyl-group to the sn-2 position of the glycerol backbone. PA is then transferred to the inner mitochondrial membrane to continue cardiolipin synthesis. Fourth, magnesium-dependent phosphatidate cytidylyltransferase catalyzes the conversion of PA into CDP-diacylglycerol. Fifth, CDP-diacylglycerol--glycerol-3-phosphate 3-phosphatidyltransferase synthesizes phosphatidylglycerophosphate (PGP). Sixth, phosphatidylglycerophosphatase and protein-tyrosine phosphatase dephosphorylates PGP to form phosphatidylglycerol (PG). Last, cardiolipin synthase catalyzes the synthesis of cardiolipin by transferring a phosphatidyl group from a second CDP-diacylglycerol to PG. It requires a divalent metal cation cofactor.

Proteins:
Glycerol-3-phosphate dehydrogenase [NAD(+)], cytoplasmic (GPD1, P21695); 1-Acyl-sn-glycerol-3-phosphate acyltransferase epsilon (AGPAT5, Q9NUQ2); Phosphatidate cytidylyltransferase 2 (CDS2, O95674); CDP-diacylglycerol--glycerol-3-phosphate 3-phosphatidyltransferase, mitochondrial (PGS1, Q32NB8); Phosphatidylglycerophosphatase and protein-tyrosine phosphatase 1 (PTPMT1, Q8WUK0); Cardiolipin synthase (CRLS1, Q9UJA2); Glycerol-3-phosphate acyltransferase

Genes in the diagram:
GPAM

Metabolites:
CDP-DG(16:1(9Z)/14:0); CDP-DG(16:1(9Z)/18:1(9Z)); CL(16:1(9Z)/14:0/16:1(9Z)/18:1(9Z)); Coenzyme A; Cytidine monophosphate; Cytidine triphosphate; Dihydroxyacetone phosphate; Glycerol 3-phosphate; Hydrogen Ion; LysoPA(16:1(9Z)/0:0); NAD; NADH; PA(16:1(9Z)/14:0); PG(16:0/16:0); PGP(16:1(9Z)/14:0); Phosphate; Pyrophosphate; Tetradecanoyl-CoA ; Water

Reactions among these elements:
1. Dihydroxyacetone phosphate + NADH => Glycerol 3-phosphate + NAD; catalyst: Glycerol-3-phosphate dehydrogenase [NAD(+)], cytoplasmic (GPD1)

References:
PMID 16678169, PMID 21173190, PMID 22409430, PMID 18238778, PMID 24549054, PMID 7772607, PMID 14702039, PMID 17974005